Path2Models BMID000000141446: Retinol metabolism
Organism: Yersinia pseudotuberculosis serotype O:1b (strain IP 31758)
3 reactions and 2 genes.
The model assigns no subsystems; reactions are grouped by the KEGG pathway of their KEGG reaction, so a group may be only a fragment of its pathway. Arrows are two-way because the pipeline did not curate directions.

reaction | equation | compartment | EC | gene rule | PMID
MNXR4592_i: retinol:NAD+ oxidoreductase | H(+) + NADH(2-) + retinal ⇌ all-trans-retinol + NAD(+) | intracellular | 1.1.1.1, 1.1.1.105 | YpsIP31758_2473 | -
MNXR4593_i: retinol: NADP+ oxidoreductase | H(+) + retinal + NADPH ⇌ all-trans-retinol + NADP(+) | intracellular | 1.1.1.-, 1.1.1.105, 1.1.1.300 | YpsIP31758_2473 | -
MNXR6164_i: retinyl-palmitate palmitohydrolase | H2O + all-trans-retinyl palmitate ⇌ H(+) + palmitate + all-trans-retinol | intracellular | 3.1.1.-, 3.1.1.1, 3.1.1.13, 3.1.1.21, 3.1.1.3, 3.1.1.64 | MetaCyc_GH71_4093_MONOMER | -